Arginine and proline metabolism in an organism or community that the file does not name
Subsystem of 2025-01-21-mbm-glucose-gf (C-CoMP-STC/GEM-mit1002), a genome-scale metabolic model of an organism or community that the file does not name. It holds 21 reactions and 15 genes.
The model file names no subsystems; reactions are grouped by the subsystem or pathway that their identifiers have in BiGG, VMH, KEGG or MetaCyc, so a group may be only a fragment of its pathway.

- FAD + L-Proline <=> FADH2 + 1-Pyrroline-5-carboxylate in the cytosol. Proline dehydrogenase (EC 1.5.99.8), encoded by 617_gene.
- NADP + L-Proline <=> NADPH + 2 H+ + 1-Pyrroline-5-carboxylate in the cytosol. L-Proline:NADP+ 5-oxidoreductase (EC 1.5.1.2), encoded by 2959_gene.
- NAD + L-Proline <=> NADH + 2 H+ + 1-Pyrroline-5-carboxylate in the cytosol. L-Proline:NAD+ 5-oxidoreductase (EC 1.5.1.2), encoded by 2959_gene.
- H2O + 4-Guanidinobutanamide => NH3 + 4-Guanidinobutanoate in the cytosol. 4-Guanidinobutanamide amidohydrolase (EC 3.5.1.4), encoded by 3639_gene.
- L-Arginine + Succinyl-CoA => CoA + H+ + N2-Succinyl-L-arginine in the cytosol. succinyl-CoA:L-arginine N2-succinyltransferase (EC 2.3.1.109), encoded by 2414_gene.
- H2O + N-Succinyl-L-glutamate <=> L-Glutamate + Succinate in the cytosol. N-succinyl-L-glutamate amidohydrolase (EC 3.5.1.96), encoded by 1475_gene.
- ATP + L-Glutamate => ADP + L-Glutamyl 5-phosphate in the cytosol. ATP:L-glutamate 5-phosphotransferase (EC 2.7.2.11), encoded by 1806_gene.
- NADPH + H+ + L-Glutamyl 5-phosphate => NADP + Phosphate + L-Glutamate5-semialdehyde in the cytosol. L-glutamate-5-semialdehyde:NADP+ 5-oxidoreductase (phosphorylating) (EC 1.2.1.41), encoded by 1807_gene.
- H2O + NAD + L-Glutamate5-semialdehyde => NADH + L-Glutamate + 2 H+ in the cytosol. L-Glutamate 5-semialdehyde:NAD+ oxidoreductase (EC 1.2.1.88, 1.5.1.12), encoded by 617_gene.
- Acetyl-CoA + L-Glutamate => CoA + H+ + N-Acetyl-L-glutamate in the cytosol. Acetyl-CoA:L-glutamate N-acetyltransferase (EC 2.3.1.1), encoded by 3042_gene and 1352_gene and 967_gene and 2496_gene.
- L-Glutamate + L-Glutamate5-semialdehyde => 2-Oxoglutarate + Ornithine in the cytosol. L-Ornithine:2-oxo-acid aminotransferase (EC 2.6.1.13), no gene assigned.
- Ornithine + H+ => CO2 + Putrescine in the cytosol. L-ornithine carboxy-lyase (putrescine-forming) (EC 4.1.1.17), no gene assigned.
- NADPH + H+ + Putrescine + L-Aspartate4-semialdehyde <=> H2O + NADP + (2S)-2-amino-5-[(3-aminopropyl)amino]pentanoate in the cytosol. carboxyspermidine:NADP+ oxidoreductase (EC 1.5.1.43, 1.5.1.-), encoded by 3004_gene.
- H+ + (2S)-2-amino-5-[(3-aminopropyl)amino]pentanoate => CO2 + Spermidine in the cytosol. carboxyspermidine carboxy-lyase (spermidine-forming) (EC 4.1.1.96, 4.1.1.-), encoded by 3005_gene.
- Ornithine + Carbamoylphosphate => Phosphate + H+ + Citrulline in the cytosol. Carbamoyl-phosphate:L-ornithine carbamoyltransferase (EC 2.1.3.3), no gene assigned.
- L-Glutamate5-semialdehyde => H2O + H+ + 1-Pyrroline-5-carboxylate in the cytosol. L-glutamate 5-semialdehyde dehydratase (spontaneous), no gene assigned.
- H2O + NADP + 4-Aminobutanal => NADPH + 2 H+ + GABA in the cytosol. 4-Aminobutyraldehyde:NAD+ oxidoreductase (EC 1.2.1.3), encoded by 517_gene.
- H2O + NAD + 4-Aminobutanal => NADH + 2 H+ + GABA in the cytosol. 4-aminobutanal:NAD+ 1-oxidoreductase (EC 1.2.1.19, 1.2.1.3, 1.2.1.-), encoded by 517_gene.
- H2O + Agmatine => NH3 + N-Carbamoylputrescine in the cytosol. Agmatine iminohydrolase (EC 3.5.3.12), encoded by 3638_gene.
- H2O + 2 H+ + N-Carbamoylputrescine => CO2 + NH3 + Putrescine in the cytosol. N-Carbamoylputrescine amidohydrolase (EC 3.5.1.53), encoded by 3639_gene.
- Phosphocreatine => Phosphate + Creatinine in the cytosol. rxn05129, no gene assigned.